KBase model GCF_000015285.1: Galactose metabolism
Organism: Psychromonas ingrahamii 37
9 reactions and 10 genes.
The model file names no subsystems; reactions are grouped by the subsystem or pathway that their identifiers have in BiGG, VMH, KEGG or MetaCyc, so a group may be only a fragment of its pathway.

reaction | equation | compartment | EC | gene rule | PMID
ATP:D-tagatose-6-phosphate 1-phosphotransferase | ATP + D-Tagatose 6-phosphate ⇌ ADP + H+ + D-Tagatose 1,6-biphosphate | cytosol | 2.7.1.11, 2.7.1.144, 2.7.1.56 | PING_RS18345 or (PING_RS03130 and PING_RS06980) | -
UDPglucose 4-epimerase | UDP-glucose ⇌ UDP-galactose | cytosol | 5.1.3.2 | PING_RS17970 and PING_RS17865 and PING_RS10450 | -
UDP-D-galactopyranose furanomutase | UDP-galactose ⇌ UDP-D-galacto-1,4-furanose | cytosol | 5.4.99.9 | PING_RS10565 | -
UTP:alpha-D-galactose-1-phosphate uridylyltransferase | UTP + D-Galactose 1-phosphate ⇌ PPi + UDP-galactose | cytosol | 2.7.7.10 | PING_RS10455 | -
a-galactosidase (stachyose) | H2O + Stachyose → Galactose + Melitose | cytosol | 3.2.1.22 | PING_RS10445 | -
melibiose galactohydrolase | H2O + Melibiose ⇌ D-Glucose + Galactose | cytosol | 3.2.1.22 | PING_RS10445 | -
ATP:D-galactose 1-phosphotransferase | ATP + Galactose ⇌ ADP + H+ + D-Galactose 1-phosphate | cytosol | 2.7.1.6 | PING_RS10460 | -
Raffinose galactohydrolase | H2O + Melitose → Sucrose + Galactose | cytosol | 3.2.1.22 | PING_RS10445 | -
rxn03838 | H2O + Manninotriose → Galactose + Melibiose | cytosol | 3.2.1.22 | PING_RS10445 | -

Genes: PING_RS18345, PING_RS03130, PING_RS06980, PING_RS17970, PING_RS17865, PING_RS10450, PING_RS10565, PING_RS10445, PING_RS10455, PING_RS10460